1-Acyl-sn-glycero-3-phosphoglycerol (N-C18:1) metabolism (SMP0694968)

Organism: Alcaligenes faecalis
Category: Metabolite Pathway / Metabolic
Propagated by homology from SMP0653510

Summary
The metabolism of 1-Acyl-sn-glycero-3-phosphoethanolamine compounds represents a tightly coordinated sequence of biosynthetic and degradative processes that connect lipid metabolism with central carbon pathways such as glycolysis. The pathway typically begins with the formation of glycerol 3-phosphate, generated through the NADPH-dependent reduction of dihydroxyacetone phosphate (DHAP) by glycerol-3-phosphate dehydrogenase, linking the lipid pathway to glycolytic intermediates. This glycerol 3-phosphate then serves as a foundational scaffold for phospholipid biosynthesis. In the first acylation step, glycerol-3-phosphate acyltransferase transfers an acyl group from a corresponding acyl-CoA (such as lauroyl-, myristoyl-, or palmitoyl-CoA) to the sn-1 position, producing a lysophosphatidic acid (LysoPA) species. A second acyl chain, typically unsaturated, is added at the sn-2 position by 1-acylglycerol-3-phosphate O-acyltransferase, forming a fully acylated phosphatidic acid (PA). This PA is then activated by CDP-diglyceride synthetase using cytidine triphosphate (CTP) to yield CDP-diacylglycerol (CDP-DG), a key intermediate in the biosynthesis of phospholipids. Through the action of phosphatidylserine synthase, L-serine is incorporated to form phosphatidylserine (PS), which is subsequently decarboxylated by phosphatidylserine decarboxylase to produce phosphatidylethanolamine (PE). This PE can then undergo N-acylation of its ethanolamine headgroup, catalyzed by phospholipase A1, which transfers an additional acyl group (often saturated) from an acyl-CoA to form 1-Acyl-sn-glycero-3-phosphoethanolamine (N-acyl-PE). At this point, the N-acyl-PE molecule may function as a membrane-associated signaling or structural lipid. However, it can also be routed back into central metabolism. Glycerophosphoryl diester phosphodiesterase hydrolyzes the compound to yield 1-acyl-sn-glycerol 3-phosphate, ethanolamine, and a proton. The liberated ethanolamine is further catabolized by ethanolamine ammonia-lyase, which converts it into acetaldehyde and ammonia. Acetaldehyde is then oxidized by acetaldehyde dehydrogenase in the presence of NAD⁺ and Coenzyme A to form acetyl-CoA, a core metabolic intermediate that feeds directly into the TCA cycle or glycolysis via the acetyl-CoA.